One subsystem of Path2Models BMID000000140915, a genome-scale metabolic model of Bacillus coagulans (strain 2-6): 22 reactions and 35 genes.
The model assigns no subsystems; reactions are grouped by the KEGG pathway of their KEGG reaction, so a group may be only a fragment of its pathway. Arrows are two-way because the pipeline did not curate directions.

1. alpha-D-Glucose 6-phosphate ketol-isomerase, EC 5.3.1.9
   beta-D-fructofuranose 6-phosphate(2-) ⇌ alpha-D-glucose 6-phosphate(2-)  (intracellular)
   Genes: BCO26_2146

2. alpha-D-Glucose 1-phosphate 1,6-phosphomutase, EC 5.4.2.10, 5.4.2.2, 5.4.2.5, 5.4.2.6, 5.4.2.8
   alpha-D-glucose 6-phosphate(2-) ⇌ alpha-D-glucose 1-phosphate(2-)  (intracellular)
   Genes: BCO26_0507 or MetaCyc_GHC1_523_MONOMER

3. UTP:alpha-D-glucose-1-phosphate uridylyltransferase, EC 2.7.7.9
   H(+) + diphosphate(3-) + UDP-D-glucose(2-) ⇌ H(+) + UTP (3-) + alpha-D-glucose 1-phosphate(2-)  (intracellular)
   Genes: BCO26_0341 or BCO26_0562 or MetaCyc_GHC1_357_MONOMER or MetaCyc_GHC1_578_MONOMER

4. ATP:alpha-D-glucose-1-phosphate adenylyltransferase, EC 2.7.7.27
   H(+) + ATP + alpha-D-glucose 1-phosphate(2-) ⇌ diphosphate(3-) + ADP-D-glucose  (intracellular)
   Genes: BCO26_1431 or BCO26_1432 or MetaCyc_GHC1_1453_MONOMER or MetaCyc_GHC1_1454_MONOMER

5. ADP-glucose:1,4-alpha-D-glucan 4-alpha-D-glucosyltransferase, EC 2.4.1.21
   linear maltodextrin + ADP ⇌ ADP-D-glucose + linear maltodextrin  (intracellular)
   Genes: BCO26_1430

6. 1,4-alpha-D-Glucan:1,4-alpha-D-glucan 6-alpha-D-(1,4-alpha-D-glucano)-transferase, EC 2.4.1.18
   linear maltodextrin ⇌ starch  (intracellular)
   Genes: BCO26_1433

7. 1,4-alpha-D-Glucan glucanohydrolase, EC 3.2.1.1
   starch ⇌ starch + H2O  (intracellular)
   Genes: BCO26_2920

8. 1,4-alpha-D-Glucan:orthophosphate alpha-D-glucosyltransferase, EC 2.4.1.1
   linear maltodextrin + alpha-D-glucose 1-phosphate(2-) ⇌ starch + phosphate  (intracellular)
   Genes: BCO26_2350

9. 1,4-alpha-D-Glucan glucohydrolase, EC 3.2.1.10, 3.2.1.3
   starch + H2O ⇌ starch + alpha-D-glucose  (intracellular)
   Genes: BCO26_2768

10. ATP:alpha-D-glucose 6-phosphotransferase, EC 2.7.1.1, 2.7.1.2
   H(+) + alpha-D-glucose 6-phosphate(2-) + ADP ⇌ ATP + alpha-D-glucose  (intracellular)
   Genes: BCO26_1699

11. Isomaltose 6-alpha-D-glucanohydrolase, EC 3.2.1.10, 3.2.1.21
   H2O + isomaltose ⇌ D-glucopyranose + alpha-D-glucose  (intracellular)
   Genes: BCO26_2768 or MetaCyc_GHC1_2843_MONOMER

12. alpha-D-Glucose 6-phosphate phosphohydrolase, EC 3.1.3.9
   H2O + alpha-D-glucose 6-phosphate(2-) ⇌ phosphate + alpha-D-glucose  (intracellular)
   Genes: BCO26_1699

13. alpha,alpha-Trehalose-6-phosphate phosphoglucohydrolase, EC 3.2.1.122, 3.2.1.93
   H2O + alpha,alpha-trehalose 6-phosphate(2-) ⇌ D-glucopyranose + beta-D-glucose 6-phosphate(2-)  (intracellular)
   Genes: BCO26_2552 or BCO26_0206

14. beta-D-Glucose 1-phosphate 1,6-phosphomutase, EC 5.4.2.6
   beta-D-glucose 1-phosphate(2-) ⇌ beta-D-glucose 6-phosphate(2-)  (intracellular)
   Genes: BCO26_0522 or BCO26_2759 or MetaCyc_GHC1_538_MONOMER or MetaCyc_GHC1_2834_MONOMER

15. Maltose-6'-phosphate 6-phosphoglucohydrolase, EC 3.2.1.122
   H2O + maltose 6'-phosphate(2-) ⇌ D-glucopyranose + beta-D-glucose 6-phosphate(2-)  (intracellular)
   Genes: BCO26_2552

16. Maltose:phosphate 1-beta-D-glucosyltransferase, EC 2.4.1.8
   maltose + phosphate ⇌ D-glucopyranose + beta-D-glucose 1-phosphate(2-)  (intracellular)
   Genes: BCO26_0523 or BCO26_2767

17. UDP-glucose:NAD+ 6-oxidoreductase, EC 1.1.1.22
   H2O + UDP-D-glucose(2-) + 2 NAD(+) ⇌ 3 H(+) + 2 NADH(2-) + UDP-alpha-D-glucuronate(3-)  (intracellular)
   Genes: BCO26_0354 or BCO26_0360

18. UDP-glucuronate 4-epimerase, EC 5.1.3.6
   UDP-alpha-D-galacturonate ⇌ UDP-alpha-D-glucuronate(3-)  (intracellular)
   Genes: BCO26_0348

19. ATP:D-fructose 6-phosphotransferase, EC 2.7.1.1, 2.7.1.4
   H(+) + ADP + beta-D-fructofuranose 6-phosphate(2-) ⇌ beta-D-fructofuranose + ATP  (intracellular)
   Genes: BCO26_0869 or MetaCyc_GHC1_1721_MONOMER

20. R02780, EC 2.7.1.69
   2 H(+) + alpha,alpha-trehalose 6-phosphate(2-) + Protein histidine ⇌ alpha,alpha-trehalose + Protein N(pi)-phospho-L-histidine  (intracellular)
   Genes: BCO26_0204 or BCO26_0205 or BCO26_2551

21. Protein-N(pai)-phosphohistidine:sugar N(pai)-phosphotransferase, EC 2.7.1.69
   2 H(+) + maltose 6'-phosphate(2-) + Protein histidine ⇌ maltose + Protein N(pi)-phospho-L-histidine  (intracellular)
   Genes: BCO26_0204 or BCO26_2551

22. D-xylose xylohydrolase, EC 3.2.1.37
   H2O + 1,4-beta-D-Xylan ⇌ D-xylose + 1,4-beta-D-Xylan  (intracellular)
   Genes: BCO26_0415

Genes: BCO26_2146, BCO26_0507, MetaCyc_GHC1_523_MONOMER, BCO26_1699, BCO26_0341, BCO26_0562, MetaCyc_GHC1_357_MONOMER, MetaCyc_GHC1_578_MONOMER, BCO26_0354, BCO26_0360, BCO26_0869, MetaCyc_GHC1_1721_MONOMER, BCO26_2552, BCO26_0206, BCO26_0415, BCO26_0348, BCO26_1431, BCO26_1432, MetaCyc_GHC1_1453_MONOMER, MetaCyc_GHC1_1454_MONOMER, BCO26_1433, BCO26_0522, BCO26_2759, MetaCyc_GHC1_538_MONOMER, MetaCyc_GHC1_2834_MONOMER, BCO26_0523, BCO26_2767, BCO26_2920, BCO26_2350, BCO26_1430, BCO26_2768, MetaCyc_GHC1_2843_MONOMER, BCO26_0204, BCO26_0205, BCO26_2551

Subsystem: Starch and sucrose metabolism